pyruvate fermentation to butanoate in an organism or community that the file does not name
Subsystem of MAGs_co_1366 (ParkinsonLab/ChickenGIT_modeling), a genome-scale metabolic model of an organism or community that the file does not name. It holds 4 reactions.

reaction | equation | compartment | EC | gene rule | PMID
(S)-3-Hydroxybutanoyl-CoA hydro-lyase | (S)-3-Hydroxybutyryl-CoA ⇌ H2O + Crotonyl-CoA | cytosol | 4.2.1.55 | - | -
(3R)-3-Hydroxybutanoyl-CoA hydro-lyase | (R)-3-Hydroxybutanoyl-CoA ⇌ H2O + Crotonyl-CoA | cytosol | 4.2.1.55 | - | -
rxn03874 | H2O + H+ + Crotonyl-CoA ⇌ 3-Hydroxybutanoyl-CoA | cytosol | 4.2.1.55 | - | -
pyruvate ferredoxin oxidoreductase | H+ + Acetyl-CoA + CO2 + 2 Reducedferredoxin ⇌ Pyruvate + CoA + 2 Oxidizedferredoxin | cytosol | 1.2.7.1 | - | -